One subsystem of Results_151006_Anaerobic_0.25_iMM904_NADcorrected_1127_FTHFLm (tlawrence3/Tasmanian-Devil), a genome-scale metabolic model of Saccharomyces cerevisiae S288C: 6 reactions and 7 genes.
The model file names no subsystems; reactions are grouped by the subsystem or pathway that their identifiers have in BiGG, VMH, KEGG or MetaCyc, so a group may be only a fragment of its pathway.

- N Acetyl D glucosamine 1 phosphate + H + UTP <=> Diphosphate + UDP N acetyl D galactosamine in the cytosol. UDP N acetylglucosamine diphosphorylase (EC 2.7.7.23), encoded by QRI1.
- UDP N acetyl D galactosamine => Chitin monomer + H + UDP in the cytosol. Chitin synthase, encoded by CHS1 or CHS2 or CHS3.
- ATP + L_Glutamate + Ammonium => ADP + L_Glutamine + H + Phosphate in the cytosol. Glutamine synthetase (EC 6.3.1.2), encoded by GLN1.
- L_Glutamine + H2O => L_Glutamate + Ammonium in the cytosol. Glutaminase (EC 1.4.1.13, 1.4.7.1, 3.5.1.2), no gene assigned.
- L_Glutamate + H2O + Nicotinamide adenine dinucleotide => 2_Oxoglutarate + H + Nicotinamide adenine dinucleotide reduced + Ammonium in the cytosol. Glutamate dehydrogenase  NAD (EC 1.4.1.2, 1.4.1.3, 1.4.1.4), encoded by GDH2.
- 2_Oxoglutarate + L_Glutamine + H + Nicotinamide adenine dinucleotide reduced => 2 L_Glutamate + Nicotinamide adenine dinucleotide in the cytosol. Glutamate synthase  NADH2 (EC 1.4.1.14), encoded by GLT1.

Subsystem: Glutamate metabolism